One subsystem of 338188.169 (emmamglass/ProbioticsAndWomensHealth), a genome-scale metabolic model of Bacteroides finegoldii: 3 reactions and 4 genes.
The model file names no subsystems; reactions are grouped by the subsystem or pathway that their identifiers have in BiGG, VMH, KEGG or MetaCyc, so a group may be only a fragment of its pathway.
Identifiers like rha:RHA1_ro02372 are KEGG genes, often of other species, which seem to stand in for this genome's matching genes.

1. 4-fluoromuconolactone lyase (decyclizing), EC 5.5.1.1
   4-Fluoromuconolactone -> 3-Fluoro-cis,cis-muconate + H+  (cytosol)
   Genes: rha:RHA1_ro02372

2. 5-fluoromuconolactone lactonohydrolase, EC 3.1.1.45
   5-Fluoromuconolactone + H2O <-> F- + 2 H+ + Maleylacetate  (cytosol)
   Genes: thc:TCCBUS3UF1_17280 or mzi:HWN40_06365 or lgl:AO203_08880

3. 4-fluoromuconolactone lactonohydrolase, EC 3.1.1.45
   H2O + 4-Fluoromuconolactone <-> 2 H+ + F- + Maleylacetate  (cytosol)
   Genes: thc:TCCBUS3UF1_17280 or mzi:HWN40_06365 or lgl:AO203_08880

Subsystem: Fluorobenzoate degradation